One subsystem of myb71 (jotech/gapseq), a genome-scale metabolic model of an organism or community that the file does not name: 11 reactions and 24 genes.

1. pyruvate:NAD+ 2-oxidoreductase (CoA-acetylating), EC 1.8.1.4
   Pyruvate + NAD + CoA → CO2 + NADH + Acetyl-CoA  (cytosol)
   Genes: (MYb71_1_1456 or MYb71_1_910 or MYb71_2_1327 or MYb71_2_709) and (MYb71_1_1457 or MYb71_1_909 or MYb71_2_708)
   KEGG R00209; MetaNetX MNXR102425

2. acetyl-CoA:enzyme N6-(dihydrolipoyl)lysine S-acetyltransferase, EC 2.3.1.12
   Acetyl-CoA + Dihydrolipoamide ⇌ CoA + S-Acetyldihydrolipoamide  (cytosol)
   Genes: MYb71_1_1455 or MYb71_1_2496 or MYb71_2_1326
   MetaNetX MNXR102430

3. 2-(alpha-Hydroxyethyl)thiamine diphosphate:lipoamide, EC 1.2.4.1
   2-Hydroxyethyl-ThPP + Lipoamide ⇌ TPP + S-Acetyldihydrolipoamide  (cytosol)
   Genes: (MYb71_1_1456 or MYb71_1_910 or MYb71_2_1327 or MYb71_2_709) and (MYb71_1_1457 or MYb71_1_909 or MYb71_2_708)

4. pyruvate:thiamin diphosphate acetaldehydetransferase (decarboxylating), EC 1.2.4.1
   H+ + Pyruvate + TPP → CO2 + 2-Hydroxyethyl-ThPP  (cytosol)
   Genes: (MYb71_1_1456 or MYb71_1_910 or MYb71_2_1327 or MYb71_2_709) and (MYb71_1_1457 or MYb71_1_909 or MYb71_2_708) and (MYb71_1_1705 or MYb71_1_1995 or MYb71_1_393 or MYb71_2_1378 or MYb71_2_2100 or MYb71_2_700 or MYb71_2_767)
   KEGG R00014; MetaNetX MNXR102428

5. glycine synthase, EC 1.4.4.2
   NAD + Glycine + Tetrahydrofolate → CO2 + NH3 + NADH + 5-10-Methylenetetrahydrofolate  (cytosol)
   Genes: MYb71_2_937
   KEGG R01221; MetaNetX MNXR100330

6. Dihydrolipoamide:NAD+ oxidoreductase, EC 1.8.1.4
   NAD + Dihydrolipoamide ⇌ H+ + NADH + Lipoamide  (cytosol)
   Genes: MYb71_1_1424 or MYb71_1_1454 or MYb71_1_2492 or MYb71_2_1325 or MYb71_2_364
   KEGG R01698; MetaNetX MNXR100066

7. pyruvate:[dihydrolipoyllysine-residue acetyltransferase]-lipoyllysine 2-oxidoreductase (decarboxylating, acceptor-acetylating), EC 1.2.4.1
   H+ + Pyruvate + Lipoamide → CO2 + S-Acetyldihydrolipoamide  (cytosol)
   Genes: (MYb71_1_1456 or MYb71_1_910 or MYb71_2_1327 or MYb71_2_709) and (MYb71_1_1457 or MYb71_1_909 or MYb71_2_708)

8. 2-oxoadipate dehydrogenase complex, EC 1.2.4.2
   H+ + NAD + CoA + 2-Oxoadipate → CO2 + NADH + Glutaryl-CoA  (cytosol)
   Genes: MYb71_1_1424 or MYb71_1_1454 or MYb71_1_2492 or MYb71_1_2496 or MYb71_1_2497 or MYb71_2_1325 or MYb71_2_364
   KEGG R01933; MetaNetX MNXR94818

9. dihydrolipoylprotein:NAD+ oxidoreductase, EC 1.8.1.4
   NAD + Dihydrolipolprotein ⇌ H+ + NADH + Lipoylprotein  (cytosol)
   Genes: MYb71_1_1424 or MYb71_1_1454 or MYb71_1_2492 or MYb71_2_1325 or MYb71_2_364
   KEGG R03815; MetaNetX MNXR100069

10. 2-Oxoglutarate dehydrogenase complex, EC 1.2.4.2
   NAD + 2-Oxoglutarate + CoA → CO2 + NADH + Succinyl-CoA  (cytosol)
   Genes: MYb71_1_1424 or MYb71_1_1454 or MYb71_1_2492 or MYb71_1_2496 or MYb71_1_2497 or MYb71_2_1325 or MYb71_2_364
   KEGG R08549; MetaNetX MNXR95655

11. enzyme N6-(dihydrolipoyl)lysine:NAD+ oxidoreductase, EC 1.8.1.4
   NAD + Dihydrolipoamide-E ⇌ H+ + NADH + Enzyme N6-(lipoyl)lysine  (cytosol)
   Genes: MYb71_1_1424 or MYb71_1_1454 or MYb71_1_2492 or MYb71_2_1325 or MYb71_2_364

Subsystem: pyruvate decarboxylation to acetyl CoA